1120942.4 (emmamglass/ProbioticsAndWomensHealth), a genome-scale metabolic model of Schaalia georgiae DSM 6843: subsystems with one or two reactions
The model file names no subsystems; reactions are grouped by the subsystem or pathway that their identifiers have in BiGG, VMH, KEGG or MetaCyc, so a group may be only a fragment of its pathway.
Identifiers like soo:FBF35_03310 are KEGG genes, often of other species, which seem to stand in for this genome's matching genes.

superpathway of cytosolic glycolysis (plants), pyruvate dehydrogenase and TCA cycle
1. 2-Oxoglutarate dehydrogenase complex, EC 1.2.1.M9, 1.2.4.2, 1.8.1.4
   NAD + CoA + 2-Oxoglutarate <=> NADH + Succinyl-CoA + CO2  (cytosol)
   Genes: soo:FBF35_03310 or mrs:Murru_3269 or soo:FBF35_05065 or amy:ADJ76_05910 or soo:FBF35_05060

Tryptophan metabolism
1. 2-Oxoadipate Dehydrogenase Complex, EC 1.2.4.2, 1.8.1.4, 2.3.1.61
   NAD + CoA + 2-Oxoadipate <=> Glutaryl-CoA + NADH + CO2  (cytosol)
   Genes: soo:FBF35_03310
2. Indole Acetamide Hydrolase, EC 3.5.1.4
   Indole-3-acetamide + H2O => Indoleacetate + NH3  (cytosol)
   Genes: lagg:B0E33_10030

Benzoate degradation
1. 2-Hydroxy-4-oxobutane-1,2,4-tricarboxylate 2,3-hydro-lyase, EC 4.2.1.83
   4-Carboxy-4-hydroxy-2-oxoadipate <=> 4-Oxalomesaconate + H2O  (cytosol)
   Genes: gtm:GT3921_15965
2. 4-Carboxymuconolactone carboxy-lyase, EC 4.1.1.44
   4-Carboxymuconolactone + H+ => 3-oxoadipate-enol-lactone + CO2  (cytosol)
   Genes: lde:LDBND_1080

Cyanoamino acid metabolism
1. (R)-Prunasin beta-D-glucohydrolase, EC 3.2.1.118
   H2O + (R)-Prunasin <=> Mandelonitrile + ALPHA-D-GLUCOSE  (cytosol)
   Genes: soo:FBF35_08775 or salh:HMF8227_00894 or now:GBF35_11770 or lxy:O159_27230 or noa:BKM31_32915 or soo:FBF35_04470
2. amygdalin beta-glucosidase, EC 3.2.1.117
   (R)-Prunasin + ALPHA-D-GLUCOSE <=> (R)-Amygdalin + H2O  (cytosol)
   Genes: soo:FBF35_08775 or salh:HMF8227_00894 or now:GBF35_11770 or lxy:O159_27230 or noa:BKM31_32915 or soo:FBF35_04470

Phenylpropanoid biosynthesis
1. Beta-D-Glucosyl-2-Coumarinate Glucohydrolase, EC 3.2.1.21
   beta-D-Glucosyl-2-coumarinate + H2O <=> beta-D-Glucose + 2-Coumarinate  (cytosol)
   Genes: soo:FBF35_08775 or salh:HMF8227_00894 or now:GBF35_11770 or lxy:O159_27230 or noa:BKM31_32915 or soo:FBF35_04470
2. S-Adenosyl-L-Methionine:Caffeoyl-Coa 3-O-Methyltransferase, EC 2.1.1.104
   5-Hydroxyferuloyl-CoA + S-Adenosyl-L-methionine <=> Sinapoyl-CoA + S-Adenosyl-homocysteine + H+  (cytosol)
   Genes: mhd:Marky_1547

glycerol degradation V
1. Phosphoenolpyruvate:glycerone phosphotransferase, EC 2.7.1.121
   Phosphoenolpyruvate + Glycerone => Glycerone-phosphate + Pyruvate  (cytosol)
   Genes: soo:FBF35_06170 or amy:ADJ76_02415 or alf:CFBP5473_16445 or soo:FBF35_06175 or lne:FZC33_06400 or sacg:FDZ84_06215

Lipopolysaccharide biosynthesis
1. LAUROYLACYLTRAN-RXN, EC 2.3.1.-, 2.3.1.241
   kdo2-lipid iva + Dodecanoyl-ACP <=> Lauroyl-KDO2-lipid IV(A) + ACP  (cytosol)
   Genes: gsu:GSU0243
2. Udp-2,3-Bis(3-Hydroxytetradecanoyl)Glucosamine:2,3-Bis-(3-Hydroxytetradecanoyl)-Alpha-D-Glucosaminyl-1-Phosphate 2,3-Bis(3-Hydroxytetradecanoyl)-Glucosaminyltransferase, EC 2.4.1.182
   UDP-2,3-bis(3-hydroxytetradecanoyl)glucosamine + Lipid X <=> Lipid A disaccharide + UDP  (cytosol)
   Genes: bacc:BRDCF_p905

lactose degradation II
1. 3-Ketolactose Hydrolase, EC 3.2.1.23
   3-Ketolactose + H2O <=> 3-Keto-beta-D-galactose + beta-D-Glucose  (cytosol)
   Genes: alus:STSP2_02529 or amy:ADJ76_00520 or ttj:TTHB032 or blj:BLD_0729

Limonene and pinene degradation
1. 4-isopropenyl-7-methyloxepan-2-one lactonohydrolase, EC 3.1.1.83
   (4S,7R)-4-Isopropenyl-7-methyl-2-oxo-oxepanone + H2O => (3S)-6-Hydroxy-3-isopropenyl-heptanoate + H+  (cytosol)
   Genes: kit:CFP65_1346 or lmoi:VV02_16325 or soo:FBF35_03265

Caprolactam degradation
1. epsilon-Caprolactone lactonohydrolase, EC 3.1.1.-, 3.1.1.17
   2-Oxepanone + H2O => 6-Hydroxyhexanoate + H+  (cytosol)
   Genes: kit:CFP65_1346 or lmoi:VV02_16325 or soo:FBF35_03265

C5-Branched dibasic acid metabolism
1. Itaconate--CoA ligase (ADP-forming), EC 6.2.1.5
   Itaconate + ATP + CoA <=> Itaconyl-CoA + ADP + Phosphate  (cytosol)
   Genes: soo:FBF35_02415 or soo:FBF35_02420

Polyketide sugar unit biosynthesis
1. Dtdp-3-Amino-3,4,6-Trideoxy-D-Glucose:2-Oxoglutarate Aminotransferase, EC 2.6.1.-
   dTDP-3-oxo-4,6-dideoxy-D-glucose + L-Glutamate <=> dTDP-3-amino-3,4,6-trideoxy-D-glucose + 2-Oxoglutarate  (cytosol)
   Genes: ag:AAC68680

D-Alanine metabolism
1. ALAR, EC 5.1.1.1
   L-Alanine <=> D-Alanine  (cytosol)
   Genes: krh:KRH_06630 or rrs:RoseRS_2559 or soo:FBF35_08515
2. ALAALAr, EC 6.3.2.4
   ATP + 2 D-Alanine => ADP + Phosphate + H+ + Ala-Ala  (cytosol)
   Genes: soo:FBF35_03835 or amy:ADJ76_07750

Fluorobenzoate degradation
1. 5-fluoromuconolactone lactonohydrolase, EC 3.1.1.45
   5-Fluoromuconolactone + H2O <=> F- + 2 H+ + Maleylacetate  (cytosol)
   Genes: lgl:AO203_08880 or msl:Msil_0943
2. 4-fluoromuconolactone lactonohydrolase, EC 3.1.1.45
   4-Fluoromuconolactone + H2O <=> 2 H+ + F- + Maleylacetate  (cytosol)
   Genes: lgl:AO203_08880 or msl:Msil_0943

Toluene degradation
1. Dienelactone Hydrolase, EC 3.1.1.45
   2-Chloro-5-methyl-cis-dienelactone + H2O <=> 2-Chloro-5-methylmaleylacetate + H+  (cytosol)
   Genes: lgl:AO203_08880 or msl:Msil_0943
2. Dienelactone Hydrolase, EC 3.1.1.45
   3-Chloro-2-methylmaleylacetate + H+ => 3-Chloro-2-methyldienelactone + H2O  (cytosol)
   Genes: lgl:AO203_08880 or msl:Msil_0943

Carbon fixation in photosynthetic organisms
1. Transketolase, Putative, EC 2.2.1.1
   D-fructose-6-phosphate + Glyceraldehyde3-phosphate <=> D-Xylulose5-phosphate + D-Erythrose4-phosphate  (cytosol)
   Genes: soo:FBF35_05465
2. Sedoheptulose 1,7-Bisphosphate D-Glyceraldehyde-3-Phosphate-Lyase, EC 4.1.2.-, 4.1.2.13
   Glycerone-phosphate + D-Erythrose4-phosphate <=> Sedoheptulose 1,7-bisphosphate  (cytosol)
   Genes: soo:FBF35_01935 or soo:FBF35_09140

Clavulanic acid biosynthesis
1. clavulanate:NADP+ oxidoreductase
   Clavulanate-9-aldehyde + NADPH + H+ <=> Clavulanate + NADP  (cytosol)
   Genes: svi:Svir_33490

molybdenum cofactor biosynthesis
1. ATP:molybdopterin adenylyltransferase, EC 2.7.7.75
   Molybdopterin + ATP <=> 5'-O-{[({[(5aR,8R,9aR)-2-amino-4-oxo-6-sulfanyl-7-sulfido-3,5,5a,8,9a,10-hexahydro-4H-pyrano[3,2-g]pteridin-8-yl]methoxy}phosphinato)oxy]phosphinato}adenosine + PPi  (cytosol)
   Genes: mhd:Marky_0063
2. Adenylyl-Molybdopterin:Molybdate Molybdate Transferase (Amp-Forming), EC 2.10.1.1
   Molybdate + 5'-O-{[({[(5aR,8R,9aR)-2-amino-4-oxo-6-sulfanyl-7-sulfido-3,5,5a,8,9a,10-hexahydro-4H-pyrano[3,2-g]pteridin-8-yl]methoxy}phosphinato)oxy]phosphinato}adenosine + H+ <=> Mo-molybdopterin + H2O + AMP  (cytosol)
   Genes: soo:FBF35_08860 or lxl:KDY119_02433 or iva:Isova_2221 or aai:AARI_04680 or soo:FBF35_01035 or dpc:A6048_01075

Steroid hormone biosynthesis
1. Estrone 3-sulfate sulfohydrolase, EC 3.1.6.1, 3.1.6.2
   Estrone 3-sulfate + H2O => Estrone + Sulfate + H+  (cytosol)
   Genes: brx:BH708_16510 or vir:X953_15095

enterobacterial common antigen biosynthesis
1. Udp-N-Acetyl-D-Glucosamine:Undecaprenyl-Phosphate N-Acetyl-D-Glucosamine Phosphotransferase, EC 2.7.8.33
   UDP-N-acetylglucosamine + Undecaprenylphosphate <=> Undecaprenyl diphospho N-acetyl-glucosamine + UMP  (cytosol)
   Genes: soo:FBF35_04140 or gur:Gura_3046

Butirosin and neomycin biosynthesis
1. FMN reductase, EC 1.5.1.-, 1.5.1.29, 1.5.1.38
   NADPH + FMN + H+ <=> FMNH2 + NADP  (cytosol)
   Genes: amy:ADJ76_07415 or cwo:Cwoe_4850

Aminoacyl-tRNA biosynthesis
1. Glu-Trna(Gln):L-Glutamine Amido-Ligase(Adp-Forming), EC 6.3.5.7
   Glu-tRNA(Gln) + H2O + ATP + L-Glutamine <=> Gln-tRNA(Gln) + ADP + Phosphate + L-Glutamate + H+  (cytosol)
   Genes: amy:ADJ76_01790 or amy:ADJ76_01795 or soo:FBF35_06905
2. Asp-tRNA(Asn):L-glutamine amido-ligase (ADP-forming), EC 6.3.5.6
   Asn-tRNA(Asn) + ADP + Phosphate + L-Glutamate + 2 H+ <=> Asp-tRNA(Asn) + H2O + ATP + L-Glutamine  (cytosol)
   Genes: amy:ADJ76_01790 or amy:ADJ76_01795 or soo:FBF35_06905

pyruvate fermentation to acetate and lactate I
1. Pyruvate Dehydrogenase, EC 1.2.1.-, 1.2.1.M10, 1.2.4.1
   NAD + CoA + Pyruvate <=> NADH + CO2 + Acetyl-CoA  (cytosol)
   Genes: chel:AL346_22565 or mrs:Murru_3269 or amy:ADJ76_05915 or soo:FBF35_05065 or amy:ADJ76_05910 or soo:FBF35_04795

cyanate degradation
1. Carbonic acid hydro-lyase, EC 4.2.1.1
   H+ + H2CO3 <=> H2O + CO2  (cytosol)
   Genes: mste:MSTE_03078

Glycosphingolipid biosynthesis - ganglio series
1. N-Acetyl-D-galactosaminyl-(N-acetylneuraminyl)-D-galactosyl-D- glucosylceramide N-acetylhexosaminohydrolase, EC 3.2.1.52
   GM2 + H2O <=> N-Acetyl-beta-D-galactosamine + GM3  (cytosol)
   Genes: acto:C3V41_11165

N-Glycan biosynthesis
1. GDPmannose:dolichyl-phosphate O-beta-D-mannosyltransferase, EC 2.4.1.83
   H+ + GDP-mannose + Dolichyl phosphate <=> Dolichyl phosphate D-mannose + GDP  (cytosol)
   Genes: mich:FJK98_17870 or cte:CT2018 or soo:FBF35_05340 or mrm:A7982_05190 or hals:D7D81_14135

Biotin metabolism
1. Biotin:CoA ligase (AMP-forming), EC 6.2.1.11, 6.3.4.10, 6.3.4.11
   BIOT + ATP => Biotinyl-5-AMP + PPi  (cytosol)
   Genes: dga:DEGR_01000 or amy:ADJ76_03955
2. Biotinyl-5'-AMP:apo-[carboxylase] ligase (AMP-forming), EC 6.3.4.10, 6.3.4.11, 6.3.4.15
   Apo-[carboxylase] + Biotinyl-5-AMP <=> Holo-[carboxylase] + AMP + 2 H+  (cytosol)
   Genes: dga:DEGR_01000 or amy:ADJ76_03955

ribose phosphorylation
1. D-Ribose Pyranase, EC 5.-.-.-, 5.4.99.-, 5.4.99.62
   Ribose <=> beta-D-Ribofuranose  (cytosol)
   Genes: spri:SPRI_1218

Biosynthesis of unsaturated fatty acids
1. rxn07573, EC 1.1.1.-
   3-Oxostearoyl-CoA + NADPH + H+ <=> 3-Hydroxystearoyl-CoA + NADP  (cytosol)
   Genes: dwd:DSCW_59070

Sulfur metabolism
1. alkanesulfonate, reduced-FMN:oxygen oxidoreductase, EC 1.14.14.5
   Alkanesulfonate + O2 + FMNH2 <=> Sulfite + RCHO + H2O + FMN  (cytosol)
   Genes: cwo:Cwoe_4850 or pam:PANA_1376
2. thiosulfate:6-decylubiquinone oxidoreductase, EC 1.8.5.2
   Decylubiquinone + 2 H2S2O3 <=> Decylubiquinol + Tetrathionate  (cytosol)
   Genes: soo:FBF35_09805

Taurine and hypotaurine metabolism
1. Acetate Kinase (Ec:2.7.2.1), EC 2.7.2.15
   ATP + Acetate <=> Acetylphosphate + ADP  (cytosol)
   Genes: amy:ADJ76_00795
2. Acetyl-Coa:Phosphate Acetyltransferase, EC 2.3.1.8
   Phosphate + Acetyl-CoA <=> CoA + Acetylphosphate  (cytosol)
   Genes: soo:FBF35_08295

unsaturated, even numbered fatty acid beta-oxidation
1. Atech2, EC 4.2.1.119, 4.2.1.17, 4.2.1.55
   3-Hydroxybutanoyl-CoA <=> H2O + Crotonyl-CoA  (cytosol)
   Genes: dex:HWD60_13890

Biosynthesis of ansamycins
1. rxn04442, EC 5.3.1.-
   Kanosamine 6-phosphate <=> Aminofructose 6-phosphate  (cytosol)
   Genes: pbo:PACID_06580
2. 1-deoxy-1-imino-D-erythrose 4-phosphate synthase, EC 2.2.1.1
   Aminofructose 6-phosphate + ribose-5-phosphate <=> Iminoerythrose 4-phosphate + Sedoheptulose7-phosphate  (cytosol)
   Genes: soo:FBF35_05465

Metabolism of xenobiotics by cytochrome P450
1. Trichloroethanol:NAD+ oxidoreductase, EC 1.1.1.1
   Chloral hydrate + NADH + H+ <=> Trichloroethanol + H2O + NAD  (cytosol)
   Genes: afs:AFR_08615

Naphthalene degradation
1. Alcohol:Nad+ Oxidoreductase, EC 1.1.1.1
   (2-Naphthyl)methanol + NAD <=> 2-Naphthaldehyde + NADH + H+  (cytosol)
   Genes: afs:AFR_08615
2. 1-Hydroxymethylnaphthalene:Nad+ Oxidoreductase, EC 1.1.1.1
   1-Naphthalenemethanol + NAD <=> 1-Naphthaldehyde + NADH + H+  (cytosol)
   Genes: afs:AFR_08615

Retinol metabolism
1. Retinol Dehydrogenase, EC 1.1.1.1, 1.1.1.105
   Retinol + NAD <=> Retinal + NADH + H+  (cytosol)
   Genes: afs:AFR_08615

Biosynthesis of type II polyketide products
1. rxn04527
   (S)-DNPA + 2 H+ <=> 5-Deoxodihydrokalafungin  (cytosol)
   Genes: sdv:BN159_2506

superpathway of seleno-compound metabolism
1. O3-Acetyl-L-serine acetate-lyase (adding hydrogen sulfide), EC 2.5.1.47
   O-Acetyl-L-serine + Selenide <=> Acetate + Selenocysteine  (cytosol)
   Genes: soo:FBF35_04350

trehalose degradation I (low osmolarity)
1. R06113, EC 3.2.1.122, 3.2.1.93
   H2O + Trehalose 6-phosphate <=> beta-D-Glucose + beta-D-Glucose 6-phosphate  (cytosol)
   Genes: avc:NCTC10951_01190

Styrene degradation
1. Acrylamidase, EC 3.5.1.4
   Acrylamide + H2O => Acrylate + NH3  (cytosol)
   Genes: lagg:B0E33_10030

iron reduction and absorption
1. RXN-9458.ce
   2 Fe2+ [extracellular] <=> 2 Fe2+ [cytosol]

L-lysine biosynthesis I
1. L-Aspartate-4-Semialdehyde Hydro-Lyase (Adding Pyruvate And Cyclizing), EC 4.2.1.52
   Pyruvate + L-Aspartate4-semialdehyde => Dihydrodipicolinate + 2 H2O + H+  (cytosol)

nitrite-dependent anaerobic methane oxidation
1. R09996
   2 NO <=> O2 + N2  (cytosol)

nitrate reduction I (denitrification)
1. Trans-Rxn0-239.Cp
   Nitrite [extracellular] + Nitrate [extracellular] <=> Nitrite [cytosol] + Nitrate [cytosol]

nitrate reduction II (assimilatory)
1. Ferredoxin-Nitrite Reductase, EC 1.7.7.1
   2 H2O + NH3 + 6 Oxidized-ferredoxins <=> 7 H+ + Nitrite + 6 Reduced-ferredoxins  (cytosol)